One subsystem of Lactobacillus rhamnosus strain Lrh14 (Tjmoutinho/Lactobacillus), a genome-scale metabolic model of Lacticaseibacillus rhamnosus: 4 reactions and 2 genes.
The model file names no subsystems; reactions are grouped by the subsystem or pathway that their identifiers have in BiGG, VMH, KEGG or MetaCyc, so a group may be only a fragment of its pathway.

- 2-Oxoglutarate + L-Isoleucine <-> L-Glutamate + 3MOP in the cytosol. L-Isoleucine:2-oxoglutarate aminotransferase (EC 2.6.1.42), encoded by 47715_._167_._peg_._2479.
- 2-Oxoglutarate + L-Valine <-> L-Glutamate + 3-Methyl-2-oxobutanoate in the cytosol. L-Valine:2-oxoglutarate aminotransferase (EC 2.6.1.42, 2.6.1.6), encoded by 47715_._167_._peg_._2479.
- 2-Oxoglutarate + L-Leucine <-> L-Glutamate + 4MOP in the cytosol. L-Leucine:2-oxoglutarate aminotransferase (EC 2.6.1.42, 2.6.1.6, 2.6.1.67), encoded by 47715_._167_._peg_._2479.
- Acetyl-CoA + Propionyl-CoA <-> CoA + 2-Methylacetoacetyl-CoA in the cytosol. acetyl-CoA:propanoyl-CoA 2-C-acetyltransferase (EC 2.3.1.16, 2.3.1.9), encoded by 47715_._167_._peg_._2585.

Genes: 47715_._167_._peg_._2479, 47715_._167_._peg_._2585

Subsystem: Valine, leucine and isoleucine degradation